Pseudomonas putida KT2440 (brsynth/rptools): seed:Pyrimidine utilization
Organism: Pseudomonas putida KT2440
3 reactions and 2 genes.

reaction | equation | compartment | EC | gene rule | PMID
RA6FDE8D6 | H(+) + uracil + NADPH <=> NADP(+) + 5,6-dihydrouracil | cytoplasm | 1.3.1.2 | Q88FQ0_PSEPK | -
RE1CA5644 | H2O + 5,6-dihydrouracil => H(+) + 3-ureidopropanoate | cytoplasm | 3.5.2.2 | - | -
RA6046011 | 2 H(+) + H2O + 3-ureidopropanoate => CO2 + beta-alanine + NH4(+) | cytoplasm | 3.5.1.6 | Q88Q81_PSEPK | -